A KEGG organism pathway
Organism: Shewanella loihica (Prokaryotes > Bacteria > other Gammaproteobacteria > Shewanella) (part 8 of 8)
Derived from the reference map by orthology, which does not show that the pathway is active here.

[Further reactions]
  Cys-Gly <=> Glycine + L-Cysteine. Cys-Gly + H2O <=> L-Cysteine + Glycine (R00899, EC 3.4.11.1, 3.4.11.2, 3.4.11.23, 3.4.13.-). Catalysed by leucyl aminopeptidase: Shew_0939, Shew_1677, Shew_2851; aminopeptidase N: Shew_0835, Shew_1803; dipeptidase D: Shew_2160, Shew_2852; PepB aminopeptidase: Shew_3127.
  Glutathione <=> (5-L-Glutamyl)-L-amino acid. Glutathione + L-Amino acid <=> Cys-Gly + (5-L-Glutamyl)-L-amino acid (R01262, EC 2.3.2.2). Catalysed by gamma-glutamyltranspeptidase / glutathione hydrolase: Shew_2158.
  Glutathione <=> R-S-Glutathione. RX + Glutathione <=> Halide + R-S-Glutathione (R03522, EC 2.5.1.18). Catalysed by glutathione S-transferase: Shew_0027, Shew_0859, Shew_1780, Shew_2968, Shew_3211.
  R-S-Glutathione <=> R-S-Cysteinylglycine. R-S-Glutathione + H2O <=> R-S-Cysteinylglycine + L-Glutamate (R03916, EC 2.3.2.2). Catalysed by gamma-glutamyltranspeptidase / glutathione hydrolase: Shew_2158.
  R-S-Cysteinylglycine <=> S-Substituted L-cysteine. R-S-Cysteinylglycine + H2O <=> S-Substituted L-cysteine + Glycine (R04951, EC 3.4.11.1, 3.4.11.2, 3.4.11.23, 3.4.13.-). Catalysed by leucyl aminopeptidase: Shew_0939, Shew_1677, Shew_2851; aminopeptidase N: Shew_0835, Shew_1803; dipeptidase D: Shew_2160, Shew_2852; PepB aminopeptidase: Shew_3127.
  Glutathione disulfide <=> Glutathione. 2 Glutathione + NADP+ <=> Glutathione disulfide + NADPH + H+ (R00115, EC 1.8.1.7). Catalysed by glutathione reductase (NADPH): Shew_3660.
  Glutathione disulfide <=> Glutathione. Hydrogen peroxide + 2 Glutathione <=> Glutathione disulfide + 2 H2O (R00274, EC 1.11.1.9). Catalysed by glutathione peroxidase: Shew_2741.
  Glutathione disulfide <=> Glutathione. 2 Glutathione + ROOH <=> Glutathione disulfide + H2O + ROH (R12578, EC 1.11.1.27). Catalysed by glutaredoxin/glutathione-dependent peroxiredoxin: Shew_3641.
  Tetrathionate <=> Thiosulfate. Tetrathionate + 2 e- <=> 2 Thiosulfate (R10150). Catalysed by tetrathionate reductase subunit A: Shew_3243; tetrathionate reductase subunit B: Shew_3244.
  Nitroalkane <=> Nitrite. Ethylnitronate + Oxygen + Reduced FMN <=> Acetaldehyde + Nitrite + FMN + H2O (R00025, EC 1.13.12.16). Catalysed by nitronate monooxygenase: Shew_1878.
  Peptide <=> L-Proline. Peptide + H2O <=> L-Proline + Peptide (R00135, EC 3.4.11.5). Catalysed by proline iminopeptidase: Shew_3544.
  4-Hydroxy-2-oxoglutarate <=> Glyoxylate. 4-Hydroxy-2-oxoglutarate <=> Pyruvate + Glyoxylate (R00470, EC 4.1.3.42). Catalysed by 2-dehydro-3-deoxyphosphogluconate aldolase / (4S)-4-hydroxy-2-oxoglutarate aldolase: Shew_2045.
  L-Asparagine <=> L-Aspartate. L-Asparagine + H2O <=> L-Aspartate + Ammonia (R00485, EC 3.5.1.1). Catalysed by L-asparaginase: Shew_1940; L-asparaginase / beta-aspartyl-peptidase: Shew_2171.
  L-Asparagine <=> L-Aspartate. ATP + L-Aspartate + L-Glutamine + H2O <=> AMP + Diphosphate + L-Asparagine + L-Glutamate (R00578, EC 6.3.5.4). Catalysed by asparagine synthase (glutamine-hydrolysing): Shew_1509, Shew_3038.
  ITP <=> IDP. ITP + H2O <=> IDP + Orthophosphate (R00719, EC 3.6.1.73). Catalysed by inosine/xanthosine triphosphatase: Shew_0738.
  ITP <=> IMP. ITP + H2O <=> IMP + Diphosphate (R00720, EC 3.6.1.66). Catalysed by XTP/dITP diphosphohydrolase: Shew_1132; nucleoside triphosphate diphosphatase: Shew_1203.
  ITP <=> IDP. ATP + IDP <=> ADP + ITP (R00722, EC 2.7.4.6). Catalysed by nucleoside-diphosphate kinase: Shew_2310.
  Ethanol <=> Acetaldehyde. Ethanol + NADP+ <=> Acetaldehyde + NADPH + H+ (R00746, EC 1.1.1.2). Catalysed by alcohol dehydrogenase (NADP+): Shew_3048.
  Ethanol <=> Acetaldehyde. Ethanol + NAD+ <=> Acetaldehyde + NADH + H+ (R00754, EC 1.1.1.1). Catalysed by S-(hydroxymethyl)glutathione dehydrogenase / alcohol dehydrogenase: Shew_1540; acetaldehyde dehydrogenase / alcohol dehydrogenase: Shew_1910; alcohol dehydrogenase: Shew_1166.
  D-Ribose <=> D-Ribose 5-phosphate. ATP + D-Ribose <=> ADP + D-Ribose 5-phosphate (R01051, EC 2.7.1.15). Catalysed by ribokinase: Shew_0696.
  ADP-ribose <=> D-Ribose 5-phosphate. ADP-ribose + H2O <=> AMP + D-Ribose 5-phosphate (R01054, EC 3.6.1.13, 3.6.1.-). Catalysed by ADP-ribose diphosphatase: Shew_0545; ADP compounds hydrolase: Shew_0129.
  Butanal <=> Butanoyl-CoA. Butanal + CoA + NAD+ <=> Butanoyl-CoA + NADH + H+ (R01172, EC 1.2.1.10). Catalysed by acetaldehyde dehydrogenase / alcohol dehydrogenase: Shew_1910.
  O-Acetyl-L-homoserine <=> L-Homocysteine. O-Acetyl-L-homoserine + Hydrogen sulfide <=> L-Homocysteine + Acetate (R01287, EC 2.5.1.49). Catalysed by O-acetylhomoserine (thiol)-lyase: Shew_2710.
  Cob(I)alamin <=> Cobamide coenzyme. ATP + Cob(I)alamin <=> Triphosphate + Cobamide coenzyme (R01492, EC 2.5.1.17). Catalysed by cob(I)alamin adenosyltransferase: Shew_0718.
  Deoxycytidine <=> dCMP. dCMP + H2O <=> Deoxycytidine + Orthophosphate (R01664, EC 3.1.3.5, 3.1.3.89, 3.1.3.-). Catalysed by 5'-nucleotidase: Shew_1285; 5'-nucleotidase: Shew_1511; 5'/3'-nucleotidase: Shew_1210; 5'-deoxynucleotidase: Shew_1913; pyrimidine 5'-nucleotidase: Shew_0363; 5'-nucleotidase / UDP-sugar diphosphatase: Shew_2135.
  Pyridoxal <=> Pyridoxamine. Pyridoxamine + H2O + Oxygen <=> Pyridoxal + Ammonia + Hydrogen peroxide (R01710, EC 1.4.3.5). Catalysed by pyridoxamine 5'-phosphate oxidase: Shew_1622.
  Pyridoxal <=> Pyridoxine. Pyridoxine + Oxygen <=> Pyridoxal + Hydrogen peroxide (R01711, EC 1.4.3.5). Catalysed by pyridoxamine 5'-phosphate oxidase: Shew_1622.
  (R)-S-Lactoylglutathione <=> (R)-Lactate. (R)-S-Lactoylglutathione + H2O <=> Glutathione + (R)-Lactate (R01736, EC 3.1.2.6). Catalysed by hydroxyacylglutathione hydrolase: Shew_2114, Shew_2269.
  2-Keto-D-gluconic acid <=> D-Gluconic acid. D-Gluconic acid + FAD <=> 2-Keto-D-gluconic acid + FADH2 (R01741, EC 1.1.99.3). Catalysed by gluconate 2-dehydrogenase gamma chain: Shew_2983.
  O-Acetyl-L-homoserine <=> L-Homoserine. Acetyl-CoA + L-Homoserine <=> CoA + O-Acetyl-L-homoserine (R01776, EC 2.3.1.31). Catalysed by homoserine O-succinyltransferase/O-acetyltransferase: Shew_2551.
  D-Glucosamine <=> D-Glucosamine 6-phosphate. ATP + D-Glucosamine <=> ADP + D-Glucosamine 6-phosphate (R01961, EC 2.7.1.8). Catalysed by glucosamine kinase: Shew_1116.
  O-Acetyl-L-homoserine <=> L-Homocysteine. O-Acetyl-L-homoserine + Thiosulfate + Thioredoxin + H+ <=> L-Homocysteine + Sulfite + Thioredoxin disulfide + Acetate (R02026). Catalysed by cystathionine gamma-synthase: Shew_0520; O-acetylhomoserine (thiol)-lyase: Shew_2710.
  Mannitol <=> D-Mannitol 1-phosphate. D-Mannitol 1-phosphate + H2O <=> Mannitol + Orthophosphate (R02167, EC 3.1.3.22). Catalysed by mannitol-1-/sugar-/sorbitol-6-/2-deoxyglucose-6-phosphatase: Shew_3425.
  Arachidonate <=> Phosphatidylcholine. Phosphatidylcholine + H2O <=> 1-Acyl-sn-glycero-3-phosphocholine + Arachidonate (R01317, EC 3.1.1.4). Catalysed by phospholipase A1/A2: Shew_0671.
  Nicotinamide-beta-riboside <=> Nicotinamide. Nicotinamide-beta-riboside + Orthophosphate <=> Nicotinamide + alpha-D-Ribose 1-phosphate (R02294, EC 2.4.2.1). Catalysed by purine-nucleoside phosphorylase: Shew_2812.
  Nicotinamide-beta-riboside <=> Nicotinamide D-ribonucleotide. Nicotinamide D-ribonucleotide + H2O <=> Nicotinamide-beta-riboside + Orthophosphate (R02323, EC 3.1.3.5). Catalysed by 5'-nucleotidase: Shew_1285; 5'-nucleotidase: Shew_1511; 5'/3'-nucleotidase: Shew_1210; 5'-nucleotidase / UDP-sugar diphosphatase: Shew_2135.
  Nicotinamide D-ribonucleotide <=> NAD+. NAD+ + H2O <=> AMP + Nicotinamide D-ribonucleotide (R00103, EC 3.6.1.9). Catalysed by nucleoside triphosphate diphosphatase: Shew_1203.
  Nicotinamide D-ribonucleotide <=> NAD+. ATP + Nicotinamide D-ribonucleotide <=> Diphosphate + NAD+ (R00137, EC 2.7.7.18). Catalysed by nicotinate-nucleotide adenylyltransferase: Shew_2932.
  Nicotinamide D-ribonucleotide <=> Nicotinate D-ribonucleotide. Nicotinamide D-ribonucleotide + H2O <=> Nicotinate D-ribonucleotide + Ammonia (R02322, EC 3.5.1.42). Catalysed by nicotinamide-nucleotide amidase: Shew_0198.
  Deoxycytidine <=> Deoxyuridine. Deoxycytidine + H2O <=> Deoxyuridine + Ammonia (R02485, EC 3.5.4.5). Catalysed by cytidine deaminase: Shew_1610.
  Deoxyuridine <=> dUMP. ATP + Deoxyuridine <=> ADP + dUMP (R02099, EC 2.7.1.21). Catalysed by thymidine kinase: Shew_2579.
  Deoxyuridine <=> dUMP. dUMP + H2O <=> Deoxyuridine + Orthophosphate (R02102, EC 3.1.3.5, 3.1.3.89, 3.1.3.-). Catalysed by 5'-nucleotidase: Shew_1285; 5'-nucleotidase: Shew_1511; 5'/3'-nucleotidase: Shew_1210; 5'-deoxynucleotidase: Shew_1913; pyrimidine 5'-nucleotidase: Shew_0363; 5'-nucleotidase / UDP-sugar diphosphatase: Shew_2135.
  Deoxyuridine <=> Uracil. Deoxyuridine + Orthophosphate <=> Uracil + 2-Deoxy-D-ribose 1-phosphate (R02484, EC 2.4.2.3, 2.4.2.4, 2.4.2.1). Catalysed by uridine phosphorylase: Shew_3390; thymidine phosphorylase: Shew_2814; purine-nucleoside phosphorylase: Shew_2812.
  (R)-S-Lactoylglutathione <=> Methylglyoxal. (R)-S-Lactoylglutathione <=> Glutathione + Methylglyoxal (R02530, EC 4.4.1.5). Catalysed by lactoylglutathione lyase: Shew_2073.
  beta-D-Fructose 6-phosphate <=> alpha-D-Glucose 6-phosphate. alpha-D-Glucose 6-phosphate <=> beta-D-Fructose 6-phosphate (R02740, EC 5.3.1.9). Catalysed by glucose-6-phosphate isomerase: Shew_1088.
  2-Deoxy-D-ribose 1-phosphate <=> 2-Deoxy-D-ribose 5-phosphate (R02749, EC 5.4.2.7). Catalysed by phosphopentomutase: Shew_2813.
  2-Deoxy-D-ribose 5-phosphate <=> D-Glyceraldehyde 3-phosphate. 2-Deoxy-D-ribose 5-phosphate <=> D-Glyceraldehyde 3-phosphate + Acetaldehyde (R01066, EC 4.1.2.4). Catalysed by deoxyribose-phosphate aldolase: Shew_2815.
  2-Deoxy-D-ribose 5-phosphate <=> Deoxyribose. 2-Deoxy-D-ribose 5-phosphate + ADP <=> Deoxyribose + ATP (R02750, EC 2.7.1.15). Catalysed by ribokinase: Shew_0696.
  3-Oxoacyl-[acyl-carrier protein] <=> (3R)-3-Hydroxyacyl-[acyl-carrier protein]. (3R)-3-Hydroxyacyl-[acyl-carrier protein] + NADP+ <=> 3-Oxoacyl-[acyl-carrier protein] + NADPH + H+ (R02767, EC 1.1.1.100). Catalysed by 3-oxoacyl-[acyl-carrier protein] reductase: Shew_1322, Shew_1603, Shew_1673, Shew_3525.
  (3R)-3-Hydroxyacyl-[acyl-carrier protein] <=> trans-2,3-Dehydroacyl-[acyl-carrier protein]. (3R)-3-Hydroxyacyl-[acyl-carrier protein] <=> trans-2,3-Dehydroacyl-[acyl-carrier protein] + H2O (R10208, EC 4.2.1.59). Catalysed by 3-hydroxyacyl-[acyl-carrier protein] dehydratase / trans-2-decenoyl-[acyl-carrier protein] isomerase: Shew_1817; 3-hydroxyacyl-[acyl-carrier-protein] dehydratase: Shew_2624.
  UDP-N-acetylmuramoyl-L-alanine <=> UDP-N-acetylmuramoyl-L-alanyl-D-glutamate. ATP + UDP-N-acetylmuramoyl-L-alanine + D-Glutamate <=> ADP + Orthophosphate + UDP-N-acetylmuramoyl-L-alanyl-D-glutamate (R02783, EC 6.3.2.9). Catalysed by UDP-N-acetylmuramoylalanine--D-glutamate ligase: Shew_3455.
  UDP-N-acetylmuramoyl-L-alanyl-gamma-D-glutamyl-L-lysine <=> UDPMurNAc(oyl-L-Ala-D-gamma-Glu-L-Lys-D-Ala-D-Ala). ATP + UDP-N-acetylmuramoyl-L-alanyl-gamma-D-glutamyl-L-lysine + D-Alanyl-D-alanine <=> ADP + Orthophosphate + UDPMurNAc(oyl-L-Ala-D-gamma-Glu-L-Lys-D-Ala-D-Ala) (R04573, EC 6.3.2.10). Catalysed by UDP-N-acetylmuramoyl-tripeptide--D-alanyl-D-alanine ligase: Shew_3457.
  UDPMurNAc(oyl-L-Ala-D-gamma-Glu-L-Lys-D-Ala-D-Ala) <=> MurAc(oyl-L-Ala-D-gamma-Glu-L-Lys-D-Ala-D-Ala)-diphospho-undecaprenol. UDPMurNAc(oyl-L-Ala-D-gamma-Glu-L-Lys-D-Ala-D-Ala) + di-trans,poly-cis-Undecaprenyl phosphate <=> UMP + MurAc(oyl-L-Ala-D-gamma-Glu-L-Lys-D-Ala-D-Ala)-diphospho-undecaprenol (R05629, EC 2.7.8.13). Catalysed by phospho-N-acetylmuramoyl-pentapeptide-transferase: Shew_3456.
  MurAc(oyl-L-Ala-D-gamma-Glu-L-Lys-D-Ala-D-Ala)-diphospho-undecaprenol <=> Undecaprenyl-diphospho-N-acetylmuramoyl-(N-acetylglucosamine)-L-alanyl-gamma-D-glutamyl-L-lysyl-D-alanyl-D-alanine. MurAc(oyl-L-Ala-D-gamma-Glu-L-Lys-D-Ala-D-Ala)-diphospho-undecaprenol + UDP-N-acetyl-alpha-D-glucosamine <=> Undecaprenyl-diphospho-N-acetylmuramoyl-(N-acetylglucosamine)-L-alanyl-gamma-D-glutamyl-L-lysyl-D-alanyl-D-alanine + UDP (R05662, EC 2.4.1.227). Catalysed by UDP-N-acetylglucosamine--N-acetylmuramyl-(pentapeptide) pyrophosphoryl-undecaprenol N-acetylglucosamine transferase: Shew_3453.
  XTP <=> Xanthosine 5'-phosphate. XTP + H2O <=> Xanthosine 5'-phosphate + Diphosphate (R02720, EC 3.6.1.66). Catalysed by XTP/dITP diphosphohydrolase: Shew_1132.
  Pantetheine <=> Pantetheine 4'-phosphate. ATP + Pantetheine <=> ADP + Pantetheine 4'-phosphate (R02971, EC 2.7.1.33). Catalysed by type I pantothenate kinase: Shew_0143.
  Leukotriene B4 <=> Leukotriene A4. Leukotriene A4 + H2O <=> Leukotriene B4 (R03057, EC 3.3.2.6). Catalysed by leukotriene-A4 hydrolase: Shew_2742.
  UDP-N-acetylmuramoyl-L-alanine <=> UDP-N-acetylmuramate. ATP + UDP-N-acetylmuramate + L-Alanine <=> ADP + Orthophosphate + UDP-N-acetylmuramoyl-L-alanine (R03193, EC 6.3.2.8). Catalysed by UDP-N-acetylmuramate--alanine ligase: Shew_3452.
  O-Acetyl-L-homoserine <=> L-Cystathionine. O-Acetyl-L-homoserine + L-Cysteine <=> L-Cystathionine + Acetate (R03217, EC 2.5.1.48). Catalysed by cystathionine gamma-synthase: Shew_0520.
  Pseudouridine <=> Pseudouridine 5'-phosphate. ATP + Pseudouridine <=> ADP + Pseudouridine 5'-phosphate (R03315, EC 2.7.1.83). Catalysed by pseudouridine kinase: Shew_2725.
  2-Carboxy-2,5-dihydro-5-oxofuran-2-acetate <=> 2-Oxo-2,3-dihydrofuran-5-acetate. 2-Carboxy-2,5-dihydro-5-oxofuran-2-acetate <=> 2-Oxo-2,3-dihydrofuran-5-acetate + CO2 (R03470, EC 4.1.1.44). Catalysed by 4-carboxymuconolactone decarboxylase: Shew_2734, Shew_3046.
  2',3'-Cyclic AMP <=> 3'-AMP. 2',3'-Cyclic AMP + H2O <=> 3'-AMP (R03537, EC 3.1.4.16). Catalysed by 2',3'-cyclic-nucleotide 2'-phosphodiesterase / 3'-nucleotidase: Shew_2162.
  3'-AMP <=> Adenosine. 3'-AMP + H2O <=> Adenosine + Orthophosphate (R01562, EC 3.1.3.6). Catalysed by 2',3'-cyclic-nucleotide 2'-phosphodiesterase / 3'-nucleotidase: Shew_2162; 5'/3'-nucleotidase: Shew_1210.
  2',3'-Cyclic UMP <=> 3'-UMP. 2',3'-Cyclic UMP + H2O <=> 3'-UMP (R03538, EC 3.1.4.16). Catalysed by 2',3'-cyclic-nucleotide 2'-phosphodiesterase / 3'-nucleotidase: Shew_2162.
  3'-UMP <=> Uridine. 3'-UMP + H2O <=> Uridine + Orthophosphate (R01877, EC 3.1.3.6). Catalysed by 2',3'-cyclic-nucleotide 2'-phosphodiesterase / 3'-nucleotidase: Shew_2162; 5'/3'-nucleotidase: Shew_1210.
  Carbamate <=> Carbamoyl phosphate. ATP + Carbamate <=> ADP + Carbamoyl phosphate (R01395, EC 6.3.5.5). Catalysed by carbamoyl-phosphate synthase large subunit: Shew_2838; carbamoyl-phosphate synthase small subunit: Shew_2839.
  L-Selenocysteine <=> L-Alanine + Hydrogen selenide. L-Selenocysteine + Reduced acceptor <=> Hydrogen selenide + L-Alanine + Acceptor (R03599, EC 4.4.1.16). Catalysed by cysteine desulfurase / selenocysteine lyase: Shew_0735.
  Hydrogen selenide <=> Selenophosphoric acid. ATP + Hydrogen selenide + H2O <=> AMP + Selenophosphoric acid + Orthophosphate (R03595, EC 2.7.9.3). Catalysed by selenide, water dikinase: Shew_0135.
  Linoleate <=> Phosphatidylcholine. Phosphatidylcholine + H2O <=> 1-Acyl-sn-glycero-3-phosphocholine + Linoleate (R07064, EC 3.1.1.4). Catalysed by phospholipase A1/A2: Shew_0671.
  Glutaminyl-tRNA <=> L-Glutamine. ATP + L-Glutamine + tRNA(Gln) <=> AMP + Diphosphate + Glutaminyl-tRNA (R03652, EC 6.1.1.18). Catalysed by glutaminyl-tRNA synthetase: Shew_2516.
  2',3'-Cyclic CMP <=> 3'-CMP. 2',3'-Cyclic CMP + H2O <=> 3'-CMP (R03929, EC 3.1.4.16). Catalysed by 2',3'-cyclic-nucleotide 2'-phosphodiesterase / 3'-nucleotidase: Shew_2162.
  3'-CMP <=> Cytidine. 3'-CMP + H2O <=> Cytidine + Orthophosphate (R02370, EC 3.1.3.6). Catalysed by 2',3'-cyclic-nucleotide 2'-phosphodiesterase / 3'-nucleotidase: Shew_2162; 5'/3'-nucleotidase: Shew_1210.
  3-Hydroxyisovaleryl-CoA <=> 3-Methylcrotonyl-CoA. 3-Hydroxyisovaleryl-CoA <=> 3-Methylcrotonyl-CoA + H2O (R04137, EC 4.2.1.17). Catalysed by 3-hydroxyacyl-CoA dehydrogenase / enoyl-CoA hydratase / 3-hydroxybutyryl-CoA epimerase: Shew_2425; 3-hydroxyacyl-CoA dehydrogenase / enoyl-CoA hydratase / 3-hydroxybutyryl-CoA epimerase / enoyl-CoA isomerase: Shew_0019.
  Globoside <=> alpha-D-Galactosyl-(1->4)-beta-D-galactosyl-(1->4)-beta-D-glucosyl-(1<->1)-ceramide. alpha-D-Galactosyl-(1->4)-beta-D-galactosyl-(1->4)-beta-D-glucosyl-(1<->1)-ceramide + N-Acetyl-D-galactosamine <=> Globoside + H2O (R04184, EC 3.2.1.52). Catalysed by hexosaminidase: Shew_1115.
  (2S,3S)-3-Hydroxy-2-methylbutanoyl-CoA <=> 2-Methylacetoacetyl-CoA. (2S,3S)-3-Hydroxy-2-methylbutanoyl-CoA + NAD+ <=> 2-Methylacetoacetyl-CoA + NADH + H+ (R04203, EC 1.1.1.35). Catalysed by 3-hydroxyacyl-CoA dehydrogenase / enoyl-CoA hydratase / 3-hydroxybutyryl-CoA epimerase: Shew_2425; 3-hydroxyacyl-CoA dehydrogenase / enoyl-CoA hydratase / 3-hydroxybutyryl-CoA epimerase / enoyl-CoA isomerase: Shew_0019.
  (2S,3S)-3-Hydroxy-2-methylbutanoyl-CoA <=> 2-Methylbut-2-enoyl-CoA. (2S,3S)-3-Hydroxy-2-methylbutanoyl-CoA <=> 2-Methylbut-2-enoyl-CoA + H2O (R04204, EC 4.2.1.17). Catalysed by 3-hydroxyacyl-CoA dehydrogenase / enoyl-CoA hydratase / 3-hydroxybutyryl-CoA epimerase: Shew_2425; 3-hydroxyacyl-CoA dehydrogenase / enoyl-CoA hydratase / 3-hydroxybutyryl-CoA epimerase / enoyl-CoA isomerase: Shew_0019.
  2-Methylbut-2-enoyl-CoA <=> (S)-2-Methylbutanoyl-CoA. (S)-2-Methylbutanoyl-CoA + Acceptor <=> 2-Methylbut-2-enoyl-CoA + Reduced acceptor (R03172, EC 1.3.8.7). Catalysed by acyl-CoA dehydrogenase: Shew_2860.
  N-Acetyl-D-galactosaminyl-(N-acetylneuraminyl)-D-galactosyl-D-glucosylceramide <=> GM3. N-Acetyl-D-galactosaminyl-(N-acetylneuraminyl)-D-galactosyl-D-glucosylceramide + H2O <=> GM3 + N-Acetyl-D-galactosamine (R04586, EC 3.2.1.52). Catalysed by hexosaminidase: Shew_1115.
  L-Selenocysteine <=> L-Selenocystathionine. O-Phosphorylhomoserine + L-Selenocysteine <=> L-Selenocystathionine + Orthophosphate (R04944, EC 2.5.1.48). Catalysed by cystathionine gamma-synthase: Shew_0520.
  L-Selenocystathionine <=> Selenohomocysteine. L-Selenocystathionine + H2O <=> Selenohomocysteine + Ammonia + Pyruvate (R04941, EC 4.4.1.13). Catalysed by cysteine-S-conjugate beta-lyase: Shew_1789.
  Selenohomocysteine <=> L-Selenomethionine. Selenohomocysteine + 5-Methyltetrahydropteroyltri-L-glutamate <=> L-Selenomethionine + Tetrahydropteroyltri-L-glutamate (R09365, EC 2.1.1.13, 2.1.1.14). Catalysed by 5-methyltetrahydrofolate--homocysteine methyltransferase: Shew_0710; 5-methyltetrahydropteroyltriglutamate--homocysteine methyltransferase: Shew_2986.
  L-Selenomethionine <=> Methaneselenol. L-Selenomethionine + H2O <=> Methaneselenol + Ammonia + 2-Oxobutanoate (R04770, EC 4.4.1.11). Catalysed by methionine-gamma-lyase: Shew_2491.
  L-Selenomethionine <=> Selenomethionyl-tRNA(Met). ATP + L-Selenomethionine + tRNA(Met) <=> AMP + Diphosphate + Selenomethionyl-tRNA(Met) (R04773, EC 6.1.1.10). Catalysed by methionyl-tRNA synthetase: Shew_1573.
  L-Selenocysteine <=> L-Selenocystathionine. O-Succinyl-L-homoserine + L-Selenocysteine <=> L-Selenocystathionine + Succinate (R04946, EC 2.5.1.48). Catalysed by cystathionine gamma-synthase: Shew_0520.
  GA2 <=> Lactosylceramide. GA2 + H2O <=> Lactosylceramide + N-Acetyl-D-galactosamine (R03492, EC 3.2.1.52). Catalysed by hexosaminidase: Shew_1115.
  2',3'-Cyclic GMP <=> Guanosine 3'-phosphate. 2',3'-Cyclic GMP + H2O <=> Guanosine 3'-phosphate (R05135, EC 3.1.4.16). Catalysed by 2',3'-cyclic-nucleotide 2'-phosphodiesterase / 3'-nucleotidase: Shew_2162.
  Guanosine 3'-phosphate <=> Guanosine. Guanosine 3'-phosphate + H2O <=> Guanosine + Orthophosphate (R02148, EC 3.1.3.6). Catalysed by 2',3'-cyclic-nucleotide 2'-phosphodiesterase / 3'-nucleotidase: Shew_2162; 5'/3'-nucleotidase: Shew_1210.
  trans-3-Chloroallyl aldehyde <=> trans-3-Chloro-2-propene-1-ol. trans-3-Chloro-2-propene-1-ol + NAD+ <=> trans-3-Chloroallyl aldehyde + NADH + H+ (R05233, EC 1.1.1.1). Catalysed by S-(hydroxymethyl)glutathione dehydrogenase / alcohol dehydrogenase: Shew_1540; acetaldehyde dehydrogenase / alcohol dehydrogenase: Shew_1910; alcohol dehydrogenase: Shew_1166.
  cis-3-Chloroallyl aldehyde <=> cis-3-Chloro-2-propene-1-ol. cis-3-Chloro-2-propene-1-ol + NAD+ <=> cis-3-Chloroallyl aldehyde + NADH + H+ (R05234, EC 1.1.1.1). Catalysed by S-(hydroxymethyl)glutathione dehydrogenase / alcohol dehydrogenase: Shew_1540; acetaldehyde dehydrogenase / alcohol dehydrogenase: Shew_1910; alcohol dehydrogenase: Shew_1166.
  cis-2-Chloro-4-carboxymethylenebut-2-en-1,4-olide <=> 2-Chloromaleylacetate. cis-2-Chloro-4-carboxymethylenebut-2-en-1,4-olide + H2O <=> 2-Chloromaleylacetate (R05511, EC 3.1.1.45). Catalysed by carboxymethylenebutenolidase: Shew_0788.
  Reduced riboflavin <=> Riboflavin. Reduced riboflavin + NADP+ <=> Riboflavin + NADPH + H+ (R05707, EC 1.5.1.41). Catalysed by NAD(P)H-flavin reductase: Shew_0359.
  L-Allothreonine <=> Glycine. L-Allothreonine <=> Glycine + Acetaldehyde (R06171, EC 4.1.2.48). Catalysed by threonine aldolase: Shew_1155.
  1-(1-Alkenyl)-sn-glycero-3-phosphoethanolamine <=> O-1-Alk-1-enyl-2-acyl-sn-glycero-3-phosphoethanolamine. O-1-Alk-1-enyl-2-acyl-sn-glycero-3-phosphoethanolamine + H2O <=> 1-(1-Alkenyl)-sn-glycero-3-phosphoethanolamine + Carboxylate (R07379, EC 3.1.1.4). Catalysed by phospholipase A1/A2: Shew_0671.
  4-Fluoromuconolactone <=> 2-Maleylacetate. 4-Fluoromuconolactone + H2O <=> 2-Maleylacetate + Hydrofluoric acid (R08121, EC 3.1.1.45). Catalysed by carboxymethylenebutenolidase: Shew_0788.
  Reduced riboflavin <=> Riboflavin. Reduced riboflavin + NAD+ <=> Riboflavin + NADH + H+ (R09750, EC 1.5.1.41). Catalysed by NAD(P)H-flavin reductase: Shew_0359.
  (S)-2-Aminobutanoate <=> 2-Oxobutanoate. (S)-2-Aminobutanoate + 2-Oxoglutarate <=> 2-Oxobutanoate + L-Glutamate (R10991, EC 2.6.1.42). Catalysed by branched-chain amino acid aminotransferase: Shew_0278, Shew_0291.
  (S)-2-Aminobutanoate <=> gamma-L-Glutamyl-L-2-aminobutyrate. ATP + L-Glutamate + (S)-2-Aminobutanoate <=> ADP + Orthophosphate + gamma-L-Glutamyl-L-2-aminobutyrate (R10993, EC 6.3.2.2). Catalysed by glutamate---cysteine ligase: Shew_1227.
  gamma-L-Glutamyl-L-2-aminobutyrate <=> Ophthalmate. ATP + gamma-L-Glutamyl-L-2-aminobutyrate + Glycine <=> ADP + Orthophosphate + Ophthalmate (R10994, EC 6.3.2.3). Catalysed by glutathione synthase: Shew_2899, Shew_3225.
  H. pylori KDO2-lipid IVA <=> Stearoyl-KDO2-lipid IVA. Octadecanoyl-[acyl-carrier protein] + H. pylori KDO2-lipid IVA <=> Stearoyl-KDO2-lipid IVA + Acyl-carrier protein (R12193, EC 2.3.1.-). Catalysed by Kdo2-lipid IVA lauroyltransferase/acyltransferase: Shew_0658.
  Acyl-[acyl-carrier protein] <=> Acyl phosphate. Acyl-[acyl-carrier protein] + Orthophosphate <=> Acyl phosphate + Acyl-carrier protein (R12240, EC 2.3.1.274). Catalysed by phosphate acyltransferase: Shew_1600.
  Acyl-[acyl-carrier protein] + Malonyl-[acyl-carrier protein] <=> 3-Oxoacyl-[acyl-carrier protein] + CO2 + Acyl-carrier protein (R02768, EC 2.3.1.179, 2.3.1.41). Catalysed by 3-oxoacyl-[acyl-carrier-protein] synthase I: Shew_2410, Shew_3523; 3-oxoacyl-[acyl-carrier-protein] synthase II: Shew_1605, Shew_3526.

[Other genes on the map]
  Shew_1985: cytochrome c oxidase, cbb3-type, subunit I [K00404; EC 7.1.1.9]
  Shew_1986: cytochrome c oxidase, cbb3-type, subunit II [K00405]
  Shew_1988: cytochrome c oxidase, cbb3-type, subunit III [K00406]
  Shew_1987: Cbb3-type cytochrome oxidase component [K00407]
  Shew_0570: ubiquinol-cytochrome c reductase, iron-sulfur subunit [K00411; EC 7.1.1.8]
  Shew_0571: Cytochrome b/b6, N-terminal domain [K00412]
  Shew_0572: cytochrome c1 [K00413]
  Shew_1304: cyd operon protein YbgT [K00424; EC 7.1.1.7]
  Shew_0136: Delta-9 acyl-phospholipid desaturase [K00507; EC 1.14.19.1]
  Shew_3851: ATP synthase F0, A subunit [K02108]
  Shew_3849: ATP synthase F0, B subunit [K02109]
  Shew_3850: ATP synthase F0, C subunit [K02110]
  Shew_3847: ATP synthase F1, alpha subunit [K02111; EC 7.1.2.2, 7.2.2.1]
  Shew_3845: ATP synthase F1, beta subunit [K02112; EC 7.1.2.2, 7.2.2.1]
  Shew_3848: ATP synthase F1, delta subunit [K02113]
  Shew_3844: ATP synthase F1, epsilon subunit [K02114]
  Shew_3846: ATP synthase F1, gamma subunit [K02115]
  Shew_0123: cytochrome c oxidase assembly protein CtaG/Cox11 [K02258]
  Shew_0124: Cytochrome-c oxidase [K02274; EC 7.1.1.9]
  Shew_0125: cytochrome c oxidase, subunit II [K02275; EC 7.1.1.9]
  Shew_0122: cytochrome c oxidase, subunit III [K02276; EC 7.1.1.9]
  Shew_0368: cytochrome c oxidase, subunit III [K02299]
  Shew_0369: cytochrome C oxidase subunit IV [K02300]
  Shew_0815: glucosamine-6-phosphate isomerase [K02564; EC 3.5.99.6]
  Shew_2797: trimethylamine-N-oxide reductase c-type cytochrome TorC [K03532]
  Shew_2799: cytoplasmic chaperone TorD family protein [K03533]
  Shew_3459: peptidoglycan synthetase FtsI [K03587; EC 3.4.16.4]
  Shew_1161: NADH dehydrogenase [K03885; EC 1.6.5.9]
  Shew_2195: NADH dehydrogenase [K03885; EC 1.6.5.9]
  Shew_3123: penicillin-binding protein 1B [K05365; EC 2.4.99.28, 3.4.16.4]
  Shew_0207: penicillin-binding protein, 1A family [K05366; EC 2.4.99.28, 3.4.16.4]
  Shew_2935: peptidoglycan glycosyltransferase [K05515; EC 3.4.16.4]
  Shew_2939: Serine-type D-Ala-D-Ala carboxypeptidase [K07258; EC 3.4.16.4]
  Shew_1962: D-alanyl-D-alanine carboxypeptidase/D-alanyl-D-alanine-endopeptidase [K07259; EC 3.4.16.4, 3.4.21.-]
  Shew_2786: Sterol-binding domain protein [K24843]

The pathway described above: Metabolic pathways - Shewanella loihica
KEGG pathway slo01100

[Modules complete in this genome]
  Valine/isoleucine biosynthesis, pyruvate => valine / 2-oxobutanoate => isoleucine (M00019)
  Serine biosynthesis, glycerate-3P => serine (M00020)
  Cysteine biosynthesis, serine => cysteine (M00021)
  Shikimate pathway, phosphoenolpyruvate + erythrose-4P => chorismate (M00022)
  Tryptophan biosynthesis, chorismate => tryptophan (M00023)
  Phenylalanine biosynthesis, chorismate => phenylpyruvate => phenylalanine (M00024)
  Tyrosine biosynthesis, chorismate => HPP => tyrosine (M00025)
  Riboflavin biosynthesis, plants and bacteria, GTP => riboflavin/FMN/FAD (M00125)
  Tetrahydrofolate biosynthesis, GTP => THF (M00126)
  Histidine biosynthesis, PRPP => histidine (M00026)
  Ornithine biosynthesis, glutamate => ornithine (M00028)
  Thiamine biosynthesis, prokaryotes, AIR (+ DXP/tyrosine) => TMP/TPP (M00127)
  De novo purine biosynthesis, PRPP + glutamine => IMP (M00048)
  Adenine ribonucleotide biosynthesis, IMP => ADP,ATP (M00049)
  Guanine ribonucleotide biosynthesis, IMP => GDP,GTP (M00050)
  Pyrimidine ribonucleotide biosynthesis, UMP => UDP/UTP,CDP/CTP (M00052)
  Cytochrome c oxidase, cbb3-type (M00156)
  Deoxyribonucleotide biosynthesis, ADP/GDP/CDP/UDP => dATP/dGTP/dCTP/dUTP (M00053)
  Leucine degradation, leucine => acetoacetate + acetyl-CoA (M00036)
  beta-Oxidation, acyl-CoA synthesis (M00086)
  Polyamine biosynthesis, arginine => agmatine => putrescine => spermidine (M00133)
  KDO2-lipid A biosynthesis, Raetz pathway, LpxL-LpxM type (M00060)
  CMP-KDO biosynthesis, ribulose-5P => CMP-KDO (M00063)
  ADP-LDmanHep biosynthesis, sedoheptulose-7P => ADP-LDmanHep (M00064)
  C1-unit interconversion, prokaryotes (M00140)
  Cytochrome bd ubiquinol oxidase (M00153)
  Tyrosine degradation, tyrosine => homogentisate (M00044)
  Histidine degradation, histidine => N-formiminoglutamate => glutamate (M00045)
  Succinate dehydrogenase, prokaryotes (M00149)
  Citrate cycle, first carbon oxidation, oxaloacetate => 2-oxoglutarate (M00010)
  Citrate cycle, second carbon oxidation, 2-oxoglutarate => oxaloacetate (M00011)
  Glyoxylate cycle (M00012)
  Glycolysis, core module involving three-carbon compounds (M00002)
  Gluconeogenesis, oxaloacetate => fructose-6P (M00003)
  Pentose phosphate pathway (Pentose phosphate cycle) (M00004)
  PRPP biosynthesis, ribose-5P => PRPP (M00005)
  Pentose phosphate pathway, oxidative phase, glucose-6P => ribulose-5P (M00006)
  NAD biosynthesis, aspartate => quinolinate => NAD (M00115)
  Menaquinone biosynthesis, chorismate (+ polyprenyl-PP) => menaquinol (M00116)
  Ubiquinone biosynthesis, prokaryotes, chorismate (+ polyprenyl-PP) => ubiquinol (M00117)
  Glutathione biosynthesis, glutamate => glutathione (M00118)
  Pentose phosphate pathway, non-oxidative phase, fructose-6P => ribose-5P (M00007)
  Entner-Doudoroff pathway, glucose-6P => glyceraldehyde-3P + pyruvate (M00008)
  Citrate cycle (TCA cycle, Krebs cycle) (M00009)
  Proline biosynthesis, glutamate => proline (M00015)
  Lysine biosynthesis, succinyl-DAP pathway, aspartate => lysine (M00016)
  Methionine biosynthesis, aspartate => homoserine => methionine (M00017)
  Threonine biosynthesis, aspartate => homoserine => threonine (M00018)
  Coenzyme A biosynthesis, pantothenate => CoA (M00120)
  Heme biosynthesis, plants and bacteria, glutamate => heme (M00121)
  Cobalamin biosynthesis, cobyrinate a,c-diamide => cobalamin (M00122)
  Biotin biosynthesis, pimeloyl-ACP/CoA => biotin (M00123)
  Pyridoxal phosphate biosynthesis, erythrose-4P => pyridoxal-P (M00124)
  Assimilatory sulfate reduction, sulfate => H2S (M00176)
  Cytochrome bc1 complex respiratory unit (M00151)
  Cytochrome c oxidase, prokaryotes (M00155)
  Glycine cleavage system (M00621)
  Galactose degradation, Leloir pathway, galactose => alpha-D-glucose-1P (M00632)
  Cytochrome o ubiquinol oxidase (M00417)
  UDP-Gal biosynthesis, Gal => UDP-Gal (M00554)
  Isoleucine biosynthesis, threonine => 2-oxobutanoate => isoleucine (M00570)
  F-type ATPase, prokaryotes and chloroplasts (M00157)
  Phosphate acetyltransferase-acetate kinase pathway, acetyl-CoA => acetate (M00579)
  Leucine biosynthesis, 2-oxoisovalerate => 2-oxoisocaproate (M00432)
  Fatty acid biosynthesis, elongation (M00083)
  CAM (Crassulacean acid metabolism), dark (M00168)
  Pyruvate oxidation, pyruvate => acetyl-CoA (M00307)
  beta-Oxidation (M00087)
  Phosphatidylethanolamine (PE) biosynthesis, PA => PS => PE (M00093)
  Arginine biosynthesis, ornithine => arginine (M00844)
  dTDP-L-Rha biosynthesis, Glc-1P => dTDP-L-Rha (M00793)
  Glycogen biosynthesis, glucose-1P => glycogen/starch (M00854)
  Lipoic acid biosynthesis, plants and bacteria, octanoyl-ACP => dihydrolipoyl-E2/H (M00881)
  Molybdenum cofactor biosynthesis, GTP => molybdenum cofactor (M00880)
  Pyrimidine deoxyribonucleotide biosynthesis, UDP => dTTP (M00938)
  Hydroxyproline degradation, trans-4-hydroxy-L-proline => 2-oxoglutarate (M00948)
  Proline degradation, proline => glutamate (M00970)
  UDP-GlcNAc biosynthesis, prokaryotes, Fru-6P => UDP-GlcNAc (M00909)
  Ubiquinone biosynthesis, O2-independent, prokaryotes, chorismate (+ polyprenyl-PP) => ubiquinol (M00989)
  UDP-MurNAc biosynthesis, Fru-6P => UDP-MurNAc (M00995)
  UDP-MurNAc biosynthesis, anhMurNAc => UDP-MurNAc (M00996)
  Methylcitrate cycle (M00982)

[Related pathways]
  Glycolysis / Gluconeogenesis; Citrate cycle (TCA cycle); Pentose phosphate pathway; Pentose and glucuronate interconversions; Fructose and mannose metabolism; Galactose metabolism; Fatty acid biosynthesis; Fatty acid degradation; Ubiquinone and other terpenoid-quinone biosynthesis; Oxidative phosphorylation; Arginine biosynthesis; Purine metabolism; Pyrimidine metabolism; Alanine, aspartate and glutamate metabolism; Glycine, serine and threonine metabolism; Monobactam biosynthesis; Cysteine and methionine metabolism; Valine, leucine and isoleucine degradation; Valine, leucine and isoleucine biosynthesis; Lysine biosynthesis; Lysine degradation; Arginine and proline metabolism; Carbapenem biosynthesis; Histidine metabolism; Tyrosine metabolism; Phenylalanine metabolism; Chlorocyclohexane and chlorobenzene degradation; Benzoate degradation; Fluorobenzoate degradation; Tryptophan metabolism; Phenylalanine, tyrosine and tryptophan biosynthesis; Novobiocin biosynthesis; beta-Alanine metabolism; Taurine and hypotaurine metabolism; Selenocompound metabolism; Cyanoamino acid metabolism; D-Amino acid metabolism; Glutathione metabolism; Starch and sucrose metabolism; Other glycan degradation; Amino sugar and nucleotide sugar metabolism; Streptomycin biosynthesis; Polyketide sugar unit biosynthesis; Acarbose and validamycin biosynthesis; Lipopolysaccharide biosynthesis; O-Antigen nucleotide sugar biosynthesis; O-Antigen repeat unit biosynthesis; Exopolysaccharide biosynthesis; Peptidoglycan biosynthesis; Teichoic acid biosynthesis; Glycerolipid metabolism; Inositol phosphate metabolism; Glycerophospholipid metabolism; Ether lipid metabolism; Arachidonic acid metabolism; alpha-Linolenic acid metabolism; Sphingolipid metabolism; Pyruvate metabolism; Toluene degradation; Chloroalkane and chloroalkene degradation; Naphthalene degradation; Aminobenzoate degradation; Glyoxylate and dicarboxylate metabolism; Nitrotoluene degradation; Propanoate metabolism; Styrene degradation; Butanoate metabolism; C5-Branched dibasic acid metabolism; One carbon pool by folate; Methane metabolism; Carbon fixation by Calvin cycle; Other carbon fixation pathways; Thiamine metabolism; Riboflavin metabolism; Vitamin B6 metabolism; Nicotinate and nicotinamide metabolism; Pantothenate and CoA biosynthesis; Biotin metabolism; Lipoic acid metabolism; Folate biosynthesis; Porphyrin metabolism; Terpenoid backbone biosynthesis; Pinene, camphor and geraniol degradation; Nitrogen metabolism; Sulfur metabolism; Caprolactam degradation; Biosynthesis of various plant secondary metabolites; Biosynthesis of unsaturated fatty acids
